AGORA2 Streptococcus mutans 4VF1: Folate metabolism
Organism: Streptococcus mutans 4VF1
26 reactions and 27 genes.

- chorismate + L-glutamine => 4-amino-4-deoxychorismate + L-glutamate in the cytosol. 4-amino-4-deoxychorismate synthase (EC 2.6.1.85), encoded by 857146.3.202_21.peg.
- 5-formyltetrahydrofolate(2-) + L-glutamate <=> H+ + N-Formyl-L-glutamate + 5,6,7,8-Tetrahydrofolate in the cytosol. 5-Formyltetrahydrofolate:L-glutamate N-formiminotransferase, encoded by SMU36_RS07745 or WP_002275664.1.
- 7,8-Dihydrofolate + H+ + NADPH <=> NADP+ + 5,6,7,8-Tetrahydrofolate in the cytosol. Dihydrofolate Reductase (EC 1.5.1.3), encoded by 857146.3.728_12.peg.
- ATP + L-glutamate + 5,6,7,8-Tetrahydrofolate => ADP + H+ + phosphate + Tetrahydrofolyl-[Glu](2) in the cytosol. TetrahydrofolateL-glutamate gamma-ligase (ADP-forming) (EC 6.3.2.17), encoded by 857146.3.561_11_19.peg or 857146.3.984_11_19.peg.
- ATP + Formate + 5,6,7,8-Tetrahydrofolate => 10-Formyltetrahydrofolate + ADP + phosphate in the cytosol. Formate-Tetrahydrofolate Ligase (EC 6.3.2.17), encoded by WP_002276358.1 or SMU36_RS01325.
- 10-Formyltetrahydrofolate + ATP + 4 L-glutamate => 10-formyltetrahydrofolate-[Glu](5) + ADP + 3 H2O + H+ + phosphate in the cytosol. Folylpolyglutamate Synthetase (10Fthf) (EC 6.3.2.17), encoded by (SMU36_RS04490 or SMU36_RS06570) and (SMU36_RS04490 or SMU36_RS06570).
- H2O + 5,10-Methenyltetrahydrofolate <=> 10-Formyltetrahydrofolate + H+ in the cytosol. Methenyltetrahydrofolate Cyclohydrolase (EC 3.5.4.9), encoded by (WP_002276358.1 or SMU36_RS01325) or (SMU36_RS05590 and SMU36_RS05590).
- 5-Formiminotetrahydrofolate + L-glutamate <=> N-Formimidoyl-L-glutamate + H+ + 5,6,7,8-Tetrahydrofolate in the cytosol. Glutamate formiminotransferase (EC 2.1.2.5) @ Glutamate formyltransferase, encoded by WP_002275664.1 or SMU36_RS07745.
- Glycine + NAD+ + 5,6,7,8-Tetrahydrofolate => CO2 + 5,10-Methylenetetrahydrofolate + NADH + Ammonium in the cytosol. Glycine Cleavage System (EC 2.1.2.10), encoded by WP_002276187.1 or SMU36_RS02805.
- 5-Methyltetrahydrofolate + NADP+ <=> 2 H+ + 5,10-Methylenetetrahydrofolate + NADPH in the cytosol. methylenetetrahydrofolate reductase NADPH2 (EC 1.5.1.20), encoded by SMU36_RS03880.
- 5,10-Methylenetetrahydrofolate + NADP+ <=> 5,10-Methenyltetrahydrofolate + NADPH in the cytosol. Methylenetetrahydrofolate Dehydrogenase (NADP) (EC 1.5.1.5), encoded by SMU36_RS05590 and SMU36_RS05590.
- 5-formyltetrahydrofolate(2-) + H+ <=> H2O + 5,10-Methenyltetrahydrofolate in the cytosol. aminomethyltransferase, encoded by SMU36_RS02805 or WP_002276187.1.
- N2-Formyl-N1-(5-phospho-D-ribosyl)glycinamide + 2 H+ + 5,6,7,8-Tetrahydrofolate <=> N1-(5-Phospho-D-ribosyl)glycinamide + H2O + 5,10-Methenyltetrahydrofolate in the cytosol. rxn03005, encoded by WP_002276187.1 or SMU36_RS02805.
- ATP + Dihydropteroate + L-glutamate => ADP + 7,8-Dihydrofolate + H+ + phosphate in the cytosol. dihydrofolate synthase (EC 6.3.2.12), encoded by 857146.3.561_11_19.peg or 857146.3.984_11_19.peg.
- 7,8-Dihydrofolate + NADP+ <=> Folate + NADPH in the cytosol. dihydrofolate reductase (EC 1.5.1.3), encoded by SMU36_RS05755 or WP_002275868.1.
- 7,8-dihydroneopterin 3-triphosphate(4-) + 3 H2O => Dihydroneopterin + 2 H+ + 3 phosphate in the cytosol. alkaline phosphatase (Dihydroneopterin) (EC 3.1.3.1), no gene assigned.
- Dihydroneopterin => 2-Amino-4-hydroxy-6-hydroxymethyl-7,8-dihydropteridine + glycolaldehyde in the cytosol. dihydroneopterin aldolase (EC 4.1.2.25), encoded by 857146.3.564_7.peg.
- 2-Amino-4-hydroxy-6-hydroxymethyl-7,8-dihydropteridine + 4-Aminobenzoate => Dihydropteroate + H2O in the cytosol. dihydropteroate synthase (EC 2.5.1.15), encoded by (WP_002275781.1 or SMU36_RS06560) or WP_002276093.1.
- 2-Amino-4-hydroxy-6-hydroxymethyl-7,8-dihydropteridine + ATP => 2-Amino-4-hydroxy-6-hydroxymethyl-7,8-dihydropteridine diphosphate + AMP + H+ in the cytosol. 2-amino-4-hydroxy-6-hydroxymethyldihydropteridine diphosphokinase (EC 2.7.6.3), encoded by 857146.3.565.peg.
- 2-Amino-4-hydroxy-6-hydroxymethyl-7,8-dihydropteridine diphosphate + 4-Aminobenzoate => Dihydropteroate + Diphosphate in the cytosol. dihydropteroate synthase (EC 2.5.1.15), encoded by 857146.3.563.peg.
- meso-2,6-Diaminoheptanedioate + H2O + NADP+ <=> H+ + L-2-Amino-6-oxopimelate + NADPH + Ammonium in the cytosol. Meso-diaminopimelate D-dehydrogenase (EC 1.4.1.16), encoded by 857146.3.463.peg.
- 5-formyltetrahydrofolate(2-) + ATP => ADP + 5,10-Methenyltetrahydrofolate + phosphate in the cytosol. 5-Formethyltetrahydrofolate Cyclo-Ligase (EC 6.3.3.2), encoded by (I6L88_RS07430 or SMU36_RS08185) or I6L88_RS03365.
- GTP + H2O => Formamidopyrimidine nucleoside triphosphate in the cytosol. GTP 7, 8-8, 9-Dihydrolase (EC 3.5.4.16), encoded by SMU36_RS06565.
- Formamidopyrimidine nucleoside triphosphate + H2O => 2,5-Diaminopyrimidine nucleoside triphosphate + Formate + H+ in the cytosol. Formamidopyrimidine Nucleoside Triphosphate 7, 8-8, 9-Dihydrolase (EC 3.5.4.16), encoded by SMU36_RS06565.
- 2,5-Diaminopyrimidine nucleoside triphosphate => 2,5-Diamino-6-(5-triphosphoryl-3,4-trihydroxy-2-oxopentyl)- amino-4-oxopyrimidine in the cytosol. GTP 7, 8-8, 9-Dihydrolase (EC 3.5.4.16), encoded by SMU36_RS06565.
- 7,8-dihydroneopterin 3-triphosphate(4-) + H2O => 2,5-Diamino-6-(5-triphosphoryl-3,4-trihydroxy-2-oxopentyl)- amino-4-oxopyrimidine in the cytosol. 2-Amino-4-Hydroxy-6- (Erythro-1, 2, 3-Trihydroxypropyl) Dihydropteridine Triphosphate 7, 8-8, 9-Dihydrolase (EC 3.5.4.16), encoded by SMU36_RS06565.

Genes: SMU36_RS07745, WP_002275664.1, 857146.3.202_21.peg, 857146.3.463.peg, SMU36_RS05755, WP_002275868.1, 857146.3.728_12.peg, 857146.3.561_11_19.peg, 857146.3.984_11_19.peg, 857146.3.564_7.peg, WP_002275781.1, SMU36_RS06560, WP_002276093.1, 857146.3.563.peg, SMU36_RS02805, WP_002276187.1, SMU36_RS04490, SMU36_RS06570, I6L88_RS07430, SMU36_RS08185, I6L88_RS03365, WP_002276358.1, SMU36_RS01325, 857146.3.565.peg, SMU36_RS03880, SMU36_RS05590, SMU36_RS06565